TRPSYN-PWY2 in an organism or community that the file does not name
Subsystem of akk_GCF_018847155.1 (Zhangjyfree/fast-mic-manuscript), a genome-scale metabolic model of an organism or community that the file does not name. It holds 8 reactions and 6 genes.

reaction | equation | compartment | EC | gene rule | PMID
chorismate pyruvate-lyase (amino-accepting; anthranilate-forming) | NH3 + Chorismate => H2O + H+ + Pyruvate + Anthranilate | cytosol | 4.1.3.27 | NZ_CP072024_1_1708 | -
N-(5-Phospho-D-ribosyl)anthranilate:pyrophosphate phosphoribosyl-transferase | PRPP + Anthranilate => PPi + H+ + N-5-phosphoribosyl-anthranilate | cytosol | 2.4.2.18 | NZ_CP072024_1_1709 | -
N-(5-Phospho-beta-D-ribosyl)anthranilate ketol-isomerase | N-5-phosphoribosyl-anthranilate <=> 1-(2-carboxyphenylamino)-1-deoxyribulose 5-phosphate | cytosol | 5.3.1.24 | NZ_CP072024_1_1711 | -
1-(2-Carboxyphenylamino)-1-deoxy-D-ribulose-5-phosphate carboxy-lyase(cyclizing) | H+ + 1-(2-carboxyphenylamino)-1-deoxyribulose 5-phosphate => H2O + CO2 + Indoleglycerol phosphate | cytosol | 4.1.1.48 | - | -
(1S,2R)-1-C-(indol-3-yl)glycerol 3-phosphate D-glyceraldehyde-3-phosphate-lyase | Indoleglycerol phosphate <=> indol + Glyceraldehyde3-phosphate | cytosol | 4.2.1.20 | (NZ_CP072024_1_1712 or NZ_CP072024_1_1879) and NZ_CP072024_1_1713 | -
L-serine hydro-lyase (adding indole; L-tryptophan-forming) | L-Serine + indol => H2O + L-Tryptophan | cytosol | 4.2.1.20 | (NZ_CP072024_1_1712 or NZ_CP072024_1_1879) and NZ_CP072024_1_1713 | -
L-serine hydro-lyase [adding 1-C-(indol-3-yl)glycerol 3-phosphate; L-tryptophan and glyceraldehyde-3-phosphate-forming] | L-Serine + Indoleglycerol phosphate => H2O + L-Tryptophan + Glyceraldehyde3-phosphate | cytosol | 4.2.1.20 | (NZ_CP072024_1_1712 or NZ_CP072024_1_1879) and NZ_CP072024_1_1713 | -
Chorismate pyruvate-lyase (amino-accepting) | L-Glutamine + Chorismate => H+ + Pyruvate + L-Glutamate + Anthranilate | cytosol | 4.1.3.27 | NZ_CP072024_1_1708 | -

Genes: NZ_CP072024_1_1712, NZ_CP072024_1_1879, NZ_CP072024_1_1713, NZ_CP072024_1_1708, NZ_CP072024_1_1709, NZ_CP072024_1_1711